Membrane bioenergetics in an organism or community that the file does not name
Subsystem of lane121s003996_shovill (franciscozorrilla/soil_auxo), a genome-scale metabolic model of an organism or community that the file does not name. It holds 5 reactions and 12 genes.
The model file names no subsystems; reactions are grouped by the subsystem or pathway that their identifiers have in BiGG, VMH, KEGG or MetaCyc, so a group may be only a fragment of its pathway.

- FMN C17H19N4O9P + H+ + NADPH => Flavin mononucleotide reduced C17H21N4O9P + NADP+ in the cytosol. FMN reductase  NADPH dependent, encoded by contig00001_700.
- Farnesyl diphosphate + H2O + Protoheme => Heme O C49H56FeN4O5 + Diphosphate in the cytosol. Heme O synthase (EC 2.5.1.-), encoded by contig00003_122.
- 2 H+ [cytosol] + Menaquinol 7 [cytosol] + 0.5 O2 [cytosol] => H2O [cytosol] + 2 H+ [extracellular space] + Menaquinone 7 [cytosol]. Menaquinol oxidase  71 protons, encoded by (contig00001_761 and contig00001_762) or (contig00020_15 and contig00020_16).
- H+ + Menaquinone 7 + NADH => Menaquinol 7 + NAD+ in the cytosol. NADH dehydrogenase  Menaquinone 7  no proton, encoded by contig00001_137 or contig00001_146.
- 4 H+ [cytosol] + Menaquinol 7 [cytosol] + 0.5 O2 [cytosol] => H2O [cytosol] + 4 H+ [extracellular space] + Menaquinone 7 [cytosol]. Menauinol oxidase  72 protons, encoded by contig00001_703 and contig00001_704 and contig00001_705 and contig00001_706.